One subsystem of Hyphomicrobium-nitrativorans (paromita98/RECONSTRUCTION-OF-GENOME-SCALE-METABOLIC-MODEL), a genome-scale metabolic model of Hyphomicrobium nitrativorans: 4 reactions and 4 genes.

- H2O + ATP => H+ + ADP + Phosphate in the cytosol. ATP phosphohydrolase (protein-secreting) (EC 7.1.2.2, 3.6.3.14), encoded by NC_022997_1_518634_520154 or NC_022997_1_2006866_2005238 or NC_022997_1_491681_490935 or NC_022997_1_75925_74909.
- H2O + UDP-N-acetylglucosamine => UDP + N-Acetyl-D-mannosamine in the cytosol. UDP-N-acetyl-D-glucosamine 2-epimerase (EC 5.1.3.14), no gene assigned.
- UDP-N-acetylglucosamine <=> UDP-N-acetyl-D-mannosamine in the cytosol. UDP-N-acetyl-D-glucosamine 2-epimerase (EC 5.1.3.14), no gene assigned.
- H2O + UDP-N-acetyl-D-mannosamine => UDP + N-Acetyl-D-mannosamine in the cytosol. N-acetyl-D-mannosamine N-acetylmannosaminohydrolase (EC 5.1.3.14), no gene assigned.

Genes: NC_022997_1_518634_520154, NC_022997_1_2006866_2005238, NC_022997_1_491681_490935, NC_022997_1_75925_74909

Subsystem: poly(ribitol phosphate) wall teichoic acid biosynthesis II (S. aureus)